TBepi3256 (celawson87/reverseEcology): Nicotinate and nicotinamide metabolism
Organism: an organism or community that the file does not name
6 reactions and 8 genes.
The model file names no subsystems; reactions are grouped by the subsystem or pathway that their identifiers have in BiGG, VMH, KEGG or MetaCyc, so a group may be only a fragment of its pathway.

- O2 + L-Aspartate -> H2O2 + H+ + Iminoaspartate in the cytosol. L-aspartate oxidase (EC 1.4.3.16), encoded by TBepi3256_CDS_989.
- Glycerone-phosphate + Iminoaspartate -> 2 H2O + Phosphate + H+ + Quinolinate in the cytosol. quinolinate synthase (EC 2.5.1.72), encoded by TBepi3256_CDS_622.
- 2 H+ + PRPP + Quinolinate -> CO2 + PPi + Nicotinate ribonucleotide in the cytosol. Nicotinate-nucleotide:pyrophosphate phosphoribosyltransferase (EC 2.4.2.19), encoded by TBepi3256_CDS_988.
- ATP + Nicotinate ribonucleotide <-> PPi + Deamido-NAD in the cytosol. ATP:nicotinamide-nucleotide adenylyltransferase (EC 2.7.7.1, 2.7.7.18), encoded by TBepi3256_CDS_251.
- NAD + NADPH <-> NADH + NADP in the cytosol. NADPH:NAD+ oxidoreductase (B-specific) (EC 1.6.1.1, 1.6.1.2, 1.6.1.3), encoded by (TBepi3256_CDS_473 or TBepi3256_CDS_474) or TBepi3256_CDS_472.
- ATP + NAD <-> NADP + ADP in the cytosol. ATP:NAD+ 2'-phosphotransferase (EC 2.7.1.23), encoded by TBepi3256_CDS_1543.

Genes: TBepi3256_CDS_622, TBepi3256_CDS_251, TBepi3256_CDS_989, TBepi3256_CDS_473, TBepi3256_CDS_474, TBepi3256_CDS_472, TBepi3256_CDS_988, TBepi3256_CDS_1543